D-Glutamine and D-glutamate metabolism in Oenococcus oeni PSU-1
Subsystem of KBase model GCF_000014385.1, a genome-scale metabolic model of Oenococcus oeni PSU-1. It holds 3 reactions and 3 genes.
The model file names no subsystems; reactions are grouped by the subsystem or pathway that their identifiers have in BiGG, VMH, KEGG or MetaCyc, so a group may be only a fragment of its pathway.

- ATP + L-Alanine + UDP-MurNAc → ADP + Phosphate + H+ + UDP-N-acetylmuramoyl-L-alanine in the cytosol. UDP-N-acetylmuramate:L-alanine ligase (ADP-forming) (EC 6.3.2.8), encoded by OEOE_RS06110.
- ATP + D-Glutamate + UDP-N-acetylmuramoyl-L-alanine → ADP + Phosphate + H+ + UDP-N-acetylmuramoyl-L-alanyl-D-glutamate in the cytosol. UDP-N-acetylmuramoyl-L-alanine:D-glutamate ligase(ADP-forming) (EC 6.3.2.9), encoded by OEOE_RS05520.
- L-Glutamate ⇌ D-Glutamate in the cytosol. glutamate racemase (EC 5.1.1.3), encoded by OEOE_RS03260.